output_orthofinder_from_HS (PaulineGHG/aucomana): pyruvate fermentation to acetate IV
Organism: an organism or community that the file does not name
3 reactions and 9 genes.

reaction | equation | compartment | EC | gene rule | PMID
ACETATEKIN-RXN: propionate kinase | ATP + acetate <=> ADP + acetyl phosphate | cytosol | - | (ECIAI1_3264) or (ECIAI1_2371) | -
PHOSACETYLTRANS-RXN: phosphate acetyltransferase | phosphate + acetyl-CoA <=> acetyl phosphate + CoA | cytosol | - | (ECIAI1_2372) or (ECIAI1_2506) or (ECIAI1_2591) | -
PYRUVFORMLY-RXN: formate acetyltransferase | formate + acetyl-CoA <=> pyruvate + CoA | cytosol | - | (ECIAI1_0862) or (ECIAI1_3263) or (ECIAI1_4159) or (ECIAI1_0943) | -